Eggerthella lenta DSM 2243 (maitevs/proyecto_redes): Ubiquinone and other terpenoid-quinone biosynthesis
Organism: Eggerthella lenta DSM 2243
7 reactions and 5 genes.
The model file names no subsystems; reactions are grouped by the subsystem or pathway that their identifiers have in BiGG, VMH, KEGG or MetaCyc, so a group may be only a fragment of its pathway.

1. 2-succinyl-5-enolpyruvyl-6-hydroxy-3-cyclohexene-1-carboxylic-acid synthase
   2-Oxoglutarate + H+ + Isochorismate -> 2-Succinyl-5-enolpyruvyl-6-hydroxy-3-cyclohexene-1-carboxylate + CO2  (cytosol)
   Genes: 479437.5.3058.peg

2. 2 succinyl 6 hydroxy 2 4 cyclohexadiene 1 carboxylate synthase
   2-Oxoglutarate + H+ + Isochorismate <-> 2-Succinyl-6-hydroxy-2,4-cyclohexadiene-1-carboxylate + CO2 + Pyruvate  (cytosol)

3. 1,4-dihydroxy-2-naphthoyl-CoA hydrolase
   1,4-Dihydroxy-2-naphthoyl-CoA + H2O -> CoA + 1,4-Dihydroxy-2-naphthoate + H+  (cytosol)
   Genes: 479437.5.774.peg

4. 1,4-dihydroxy-2-naphthoate octaprenyltransferase (EC 2.5.1.74)
   Phytyl diphosphate + 1,4-Dihydroxy-2-naphthoate <-> CO2 + Diphosphate + Demethylphylloquinone  (cytosol)
   Genes: g.1738.peg.1845

5. 2-heptaprenyl-1,4-naphthoquinone methyltransferase (EC 2.1.1.163)
   S-Adenosyl-L-methionine + Demethylphylloquinone <-> S-Adenosyl-L-homocysteine + H+ + Vitamin-K  (cytosol)
   Genes: g.1738.peg.3168

6. S-adenosylmethione:2-demthylmenaquinone methyltransferase (menaquinone 8)
   2-Demethylmenaquinone 8 + S-Adenosyl-L-methionine <-> S-Adenosyl-L-homocysteine + H+ + Menaquinone 8  (cytosol)
   Genes: 479437.5.2912.peg

7. S-adenosylmethione,2-demthylmenaquinone methyltransferase (menaquinone 7)
   S-Adenosyl-L-homocysteine + Menaquinol 7 + NADP+ -> 2-Demethylmenaquinone 7 + S-Adenosyl-L-methionine + NADPH  (cytosol)